iCHO3K_cho_prod_generic_unblocked (LewisLabUCSD/iCHO3K): Transport, extracellular (part 8 of 11)
Organism: an organism or community that the file does not name
1784 reactions and 316 genes.
The model file names no subsystems; reactions are grouped by the subsystem or pathway that their identifiers have in BiGG, VMH, KEGG or MetaCyc, so a group may be only a fragment of its pathway.

1058. Glycoursodeoxycholic acid 3-sulfate ABC bile acid transporter
   atp c10h12n5o13p3 [cytosol] + glycoursodeoxycholic acid 3-sulfate [cytosol] + h2o [cytosol] => adp c10h12n5o10p2 [cytosol] + glycoursodeoxycholic acid 3-sulfate [extracellular space] + H+ [cytosol] + phosphate [cytosol]
   Genes: 100767558 or 100766754 or 100689220 or 100761503

1059. bicarbonate transport (Na/HCO3 2:1 cotransport)
   bicarbonate [extracellular space] + 2 sodium [extracellular space] <=> bicarbonate [cytosol] + 2 sodium [cytosol]

1060. Transport by OATP1B Carriers into Extracellular Space
   coproporphyrin i [extracellular space] + bicarbonate [cytosol] => coproporphyrin i [cytosol] + bicarbonate [extracellular space]
   Genes: 100774298 or 100774298

1061. Transport by Atb Binding Cassette Transporter ABCc2 into Extracellular Space
   coproporphyrin i [cytosol] + atp c10h12n5o13p3 [cytosol] + h2o [cytosol] => coproporphyrin i [extracellular space] + adp c10h12n5o10p2 [cytosol] + H+ [cytosol] + phosphate [cytosol]
   Genes: 100689220

1062. bicarbonate transport (Na/HCO3 cotransport)
   bicarbonate [extracellular space] + sodium [extracellular space] <=> bicarbonate [cytosol] + sodium [cytosol]
   Genes: 100770901 or 100766143

1063. Transport by OATP1B Carriers into Extracellular Space
   coproporphyrin iii [extracellular space] + bicarbonate [cytosol] => coproporphyrin iii [cytosol] + bicarbonate [extracellular space]
   Genes: 100774298 or 100774298 or 100763633

1064. Transport by Atb Binding Cassette Transporter ABCc2 into Extracellular Space
   coproporphyrin iii [cytosol] + atp c10h12n5o13p3 [cytosol] + h2o [cytosol] => coproporphyrin iii [extracellular space] + adp c10h12n5o10p2 [cytosol] + H+ [cytosol] + phosphate [cytosol]
   Genes: 100689220 or 100768549

1065. hyocholic acid transport via bicarbonate countertransport
   bicarbonate [cytosol] + hyocholic acid; gamma-muricholate [extracellular space] <=> bicarbonate [extracellular space] + hyocholic acid; gamma-muricholate [cytosol]
   Genes: 100774298 or 100751085 or 100753765

1066. Isochenodeoxycholic acid transport via bicarbonate countertransport
   bicarbonate [cytosol] + isochenodeoxycholic acid; 3beta,7alpha-dihydroxy-5beta-cholanic acid [extracellular space] <=> bicarbonate [extracellular space] + isochenodeoxycholic acid; 3beta,7alpha-dihydroxy-5beta-cholanic acid [cytosol]
   Genes: 100774298 or 100751085 or 100753765

1067. Isocholic acid transport via bicarbonate countertransport
   bicarbonate [cytosol] + isochenodeoxycholic acid; 3beta,7alpha,12alpha-trihydroxy-5beta-cholanic acid [extracellular space] <=> bicarbonate [extracellular space] + isochenodeoxycholic acid; 3beta,7alpha,12alpha-trihydroxy-5beta-cholanic acid [cytosol]
   Genes: 100774298 or 100751085 or 100753765

1068. Lithocholic acid 3-sulfate transport via bicarbonate countertransport
   bicarbonate [cytosol] + lithocholic acid 3-sulfate [extracellular space] <=> bicarbonate [extracellular space] + lithocholic acid 3-sulfate [cytosol]
   Genes: 100774298

1069. leukotriene C4 transport via bicarbonate countertransport
   bicarbonate [cytosol] + leukotriene c4 er [extracellular space] <=> bicarbonate [extracellular space] + leukotriene c4 er [cytosol]
   Genes: 100774298

1070. prostaglandin transport via bicarbonate countertransport
   bicarbonate [cytosol] + prostaglandin d2 [extracellular space] <=> bicarbonate [extracellular space] + prostaglandin d2 [cytosol]
   Genes: 100771580

1071. prostaglandin transport via bicarbonate countertransport
   bicarbonate [cytosol] + prostaglandin e1 [extracellular space] <=> bicarbonate [extracellular space] + prostaglandin e1 [cytosol]
   Genes: 100760145 or 100771580

1072. prostaglandin transport via bicarbonate countertransport
   bicarbonate [cytosol] + prostaglandin e2 [extracellular space] <=> bicarbonate [extracellular space] + prostaglandin e2 [cytosol]
   Genes: 100771487 or 100771780 or 100774298 or 100756146 or 100763633 or 100760145 or 100771580

1073. Prostaglandin H2 transport
   bicarbonate [cytosol] + prostaglandin h2 [extracellular space] <=> bicarbonate [extracellular space] + prostaglandin h2 [cytosol]

1074. Prostaglandin I2 transport
   bicarbonate [cytosol] + prostaglandin i2 [extracellular space] <=> bicarbonate [extracellular space] + prostaglandin i2 [cytosol]

1075. Taurocholic acid 3-sulfate transport via bicarbonate countertransport
   bicarbonate [cytosol] + taurocholic acid 3-sulfate [extracellular space] <=> bicarbonate [extracellular space] + taurocholic acid 3-sulfate [cytosol]
   Genes: 100774298

1076. Taurochenodeoxycholic acid 3-sulfate transport via bicarbonate countertransport
   bicarbonate [cytosol] + taurochenodeoxycholic acid 3-sulfate [extracellular space] <=> bicarbonate [extracellular space] + taurochenodeoxycholic acid 3-sulfate [cytosol]
   Genes: 100774298

1077. taurocholate transport via bicarbonate countertransport
   bicarbonate [cytosol] + taurocholic acid c26h45no7s [extracellular space] <=> bicarbonate [extracellular space] + taurocholic acid c26h45no7s [cytosol]
   Genes: 100771487 or 100771780 or 100774298 or 100763633 or 100756146

1078. Taurodeoxycholic acid 3-sulfate transport via bicarbonate countertransport
   bicarbonate [cytosol] + taurodeoxycholic acid 3-sulfate [extracellular space] <=> bicarbonate [extracellular space] + taurodeoxycholic acid 3-sulfate [cytosol]
   Genes: 100774298

1079. taurohyocholic acid transport via bicarbonate countertransport
   bicarbonate [cytosol] + taurohyocholic acid; n-(3alpha,6alpha,7alpha-trihydroxy-5beta-cholan-24-oyl)taurine [extracellular space] <=> bicarbonate [extracellular space] + taurohyocholic acid; n-(3alpha,6alpha,7alpha-trihydroxy-5beta-cholan-24-oyl)taurine [cytosol]
   Genes: 100774298 or 100774298 or 100751085 or 100753765

1080. T4 transport via bicarbonate countertransport
   bicarbonate [cytosol] + l-thyroxine [extracellular space] <=> bicarbonate [extracellular space] + l-thyroxine [cytosol]
   Genes: 100771487 or 100771780 or 100774298 or 100772065 or 100763633 or 100756146

1081. T3 transport via bicarbonate countertransport
   bicarbonate [cytosol] + triiodothyronine [extracellular space] <=> bicarbonate [extracellular space] + triiodothyronine [cytosol]
   Genes: 100771487 or 100771780 or 100774298 or 100756146 or 100759262 or 100772065

1082. Tauroursodeoxycholic acid 3-sulfate transport via bicarbonate countertransport
   bicarbonate [cytosol] + tauroursodeoxycholic acid 3-sulfate [extracellular space] <=> bicarbonate [extracellular space] + tauroursodeoxycholic acid 3-sulfate [cytosol]
   Genes: 100774298

1083. Ursocholic acid transport via bicarbonate countertransport
   bicarbonate [cytosol] + ursocholic acid; 3alpha,7beta,12alpha-trihydroxy-5beta-cholan-24-oic acid; 3alpha,7beta,12alpha-trihydroxy-5beta-cholanic acid; 7beta-hydroxyisocholic acid; 7-epicholic acid [extracellular space] <=> bicarbonate [extracellular space] + ursocholic acid; 3alpha,7beta,12alpha-trihydroxy-5beta-cholan-24-oic acid; 3alpha,7beta,12alpha-trihydroxy-5beta-cholanic acid; 7beta-hydroxyisocholic acid; 7-epicholic acid [cytosol]
   Genes: 100774298 or 100774298 or 100751085 or 100753765

1084. Ursodeoxycholic acid 3-sulfate transport via bicarbonate countertransport
   bicarbonate [cytosol] + ursodeoxycholic acid 3-sulfate [extracellular space] <=> bicarbonate [extracellular space] + ursodeoxycholic acid 3-sulfate [cytosol]
   Genes: 100774298

1085. Ursodeoxycholic acid 3-sulfate ABC bile acid transporter
   atp c10h12n5o13p3 [cytosol] + h2o [cytosol] + ursodeoxycholic acid 3-sulfate [cytosol] => adp c10h12n5o10p2 [cytosol] + H+ [cytosol] + phosphate [cytosol] + ursodeoxycholic acid 3-sulfate [extracellular space]
   Genes: 100767558 or 100766754 or 100689220 or 100761503

1086. Ursocholic acid ABC bile acid transporter
   atp c10h12n5o13p3 [cytosol] + h2o [cytosol] + ursocholic acid; 3alpha,7beta,12alpha-trihydroxy-5beta-cholan-24-oic acid; 3alpha,7beta,12alpha-trihydroxy-5beta-cholanic acid; 7beta-hydroxyisocholic acid; 7-epicholic acid [cytosol] => adp c10h12n5o10p2 [cytosol] + H+ [cytosol] + phosphate [cytosol] + ursocholic acid; 3alpha,7beta,12alpha-trihydroxy-5beta-cholan-24-oic acid; 3alpha,7beta,12alpha-trihydroxy-5beta-cholanic acid; 7beta-hydroxyisocholic acid; 7-epicholic acid [extracellular space]
   Genes: 100767558 or 100762480 or 100689220 or 100766754

1087. Ursocholic acid transport via sodium cotransport
   2 sodium [extracellular space] + ursocholic acid; 3alpha,7beta,12alpha-trihydroxy-5beta-cholan-24-oic acid; 3alpha,7beta,12alpha-trihydroxy-5beta-cholanic acid; 7beta-hydroxyisocholic acid; 7-epicholic acid [extracellular space] => 2 sodium [cytosol] + ursocholic acid; 3alpha,7beta,12alpha-trihydroxy-5beta-cholan-24-oic acid; 3alpha,7beta,12alpha-trihydroxy-5beta-cholanic acid; 7beta-hydroxyisocholic acid; 7-epicholic acid [cytosol]
   Genes: 100756998 or 100689396

1088. Tauroursodeoxycholic acid 3-sulfate ABC bile acid transporter
   atp c10h12n5o13p3 [cytosol] + h2o [cytosol] + tauroursodeoxycholic acid 3-sulfate [cytosol] => adp c10h12n5o10p2 [cytosol] + H+ [cytosol] + phosphate [cytosol] + tauroursodeoxycholic acid 3-sulfate [extracellular space]
   Genes: 100767558 or 100766754 or 100689220 or 100761503

1089. Organic anion transporter 5 Utilized transport
   triiodothyronine [extracellular space] <=> triiodothyronine [cytosol]
   Genes: 100758921 or 100762444

1090. T4 transport via facilitated diffusion
   l-thyroxine [extracellular space] <=> l-thyroxine [cytosol]
   Genes: 100762444

1091. taurohyocholic acid ABC bile acid transporter
   atp c10h12n5o13p3 [cytosol] + h2o [cytosol] + taurohyocholic acid; n-(3alpha,6alpha,7alpha-trihydroxy-5beta-cholan-24-oyl)taurine [cytosol] => adp c10h12n5o10p2 [cytosol] + H+ [cytosol] + phosphate [cytosol] + taurohyocholic acid; n-(3alpha,6alpha,7alpha-trihydroxy-5beta-cholan-24-oyl)taurine [extracellular space]
   Genes: 100767558 or 100762480 or 100767558 or 100767558 or 100689220

1092. taurohyocholic acid transport via sodium cotransport
   2 sodium [extracellular space] + taurohyocholic acid; n-(3alpha,6alpha,7alpha-trihydroxy-5beta-cholan-24-oyl)taurine [extracellular space] => 2 sodium [cytosol] + taurohyocholic acid; n-(3alpha,6alpha,7alpha-trihydroxy-5beta-cholan-24-oyl)taurine [cytosol]
   Genes: 100756998 or 100689396

1093. Taurodeoxycholic acid 3-sulfate ABC bile acid transporter
   atp c10h12n5o13p3 [cytosol] + h2o [cytosol] + taurodeoxycholic acid 3-sulfate [cytosol] => adp c10h12n5o10p2 [cytosol] + H+ [cytosol] + phosphate [cytosol] + taurodeoxycholic acid 3-sulfate [extracellular space]
   Genes: 100767558 or 100766754 or 100689220 or 100761503

1094. ABC bile acid transporter
   atp c10h12n5o13p3 [cytosol] + h2o [cytosol] + taurocholic acid c26h45no7s [cytosol] => adp c10h12n5o10p2 [cytosol] + H+ [cytosol] + phosphate [cytosol] + taurocholic acid c26h45no7s [extracellular space]
   Genes: 100762480 or 100767558

1095. Bile Acid Transport by ABCa8
   atp c10h12n5o13p3 [cytosol] + h2o [cytosol] + taurocholic acid c26h45no7s [extracellular space] => adp c10h12n5o10p2 [cytosol] + H+ [cytosol] + phosphate [cytosol] + taurocholic acid c26h45no7s [cytosol]
   Genes: 100773221

1096. bile acid intracellular transport
   taurocholic acid c26h45no7s [extracellular space] <=> taurocholic acid c26h45no7s [cytosol]
   Genes: 100753765 and 100751085

1097. taurocholate transport via sodium cotransport
   2 sodium [extracellular space] + taurocholic acid c26h45no7s [extracellular space] => 2 sodium [cytosol] + taurocholic acid c26h45no7s [cytosol]
   Genes: 100756998 or 100689396

1098. Na (+)Bile Acid Symporter Active Transport
   sodium [extracellular space] + taurocholic acid c26h45no7s [extracellular space] => sodium [cytosol] + taurocholic acid c26h45no7s [cytosol]
   Genes: 100756998

1099. Taurochenodeoxycholic acid 3-sulfate ABC bile acid transporter
   atp c10h12n5o13p3 [cytosol] + h2o [cytosol] + taurochenodeoxycholic acid 3-sulfate [cytosol] => adp c10h12n5o10p2 [cytosol] + H+ [cytosol] + phosphate [cytosol] + taurochenodeoxycholic acid 3-sulfate [extracellular space]
   Genes: 100767558 or 100766754 or 100689220 or 100761503

1100. Taurocholic acid 3-sulfate ABC bile acid transporter
   atp c10h12n5o13p3 [cytosol] + h2o [cytosol] + taurocholic acid 3-sulfate [cytosol] => adp c10h12n5o10p2 [cytosol] + H+ [cytosol] + phosphate [cytosol] + taurocholic acid 3-sulfate [extracellular space]
   Genes: 100767558 or 100766754 or 100689220 or 100761503

1101. Organic anion transporter 5 Utilized transport
   prostaglandin i2 [extracellular space] <=> prostaglandin i2 [cytosol]
   Genes: 100758921

1102. Organic anion transporter 5 Utilized transport
   prostaglandin h2 [extracellular space] <=> prostaglandin h2 [cytosol]
   Genes: 100758921

1103. prostaglandin uniport
   prostaglandin e2 [extracellular space] <=> prostaglandin e2 [cytosol]
   Genes: 100761164 or 100763203

1104. prostaglandine E2 transport (ATP-dependent)
   atp c10h12n5o13p3 [cytosol] + h2o [cytosol] + prostaglandin e2 [cytosol] => adp c10h12n5o10p2 [cytosol] + H+ [cytosol] + phosphate [cytosol] + prostaglandin e2 [extracellular space]
   Genes: 100766754

1105. prostaglandine E1 transport (ATP-dependent)
   atp c10h12n5o13p3 [cytosol] + h2o [cytosol] + prostaglandin e1 [cytosol] => adp c10h12n5o10p2 [cytosol] + H+ [cytosol] + phosphate [cytosol] + prostaglandin e1 [extracellular space]
   Genes: 100766754

1106. Organic anion transporter 5 Utilized transport
   prostaglandin e1 [extracellular space] <=> prostaglandin e1 [cytosol]
   Genes: 100758921

1107. Organic anion transporter 5 Utilized transport
   prostaglandin d2 [extracellular space] <=> prostaglandin d2 [cytosol]
   Genes: 100758921

1108. Organic anion transporter 5 Utilized transport
   leukotriene c4 er [extracellular space] <=> leukotriene c4 er [cytosol]
   Genes: 100758921

1109. Lithocholic acid 3-sulfate ABC bile acid transporter
   atp c10h12n5o13p3 [cytosol] + h2o [cytosol] + lithocholic acid 3-sulfate [cytosol] => adp c10h12n5o10p2 [cytosol] + H+ [cytosol] + lithocholic acid 3-sulfate [extracellular space] + phosphate [cytosol]
   Genes: 100767558 or 100766754 or 100689220 or 100761503

1110. Isocholic acid ABC bile acid transporter
   atp c10h12n5o13p3 [cytosol] + h2o [cytosol] + isochenodeoxycholic acid; 3beta,7alpha,12alpha-trihydroxy-5beta-cholanic acid [cytosol] => adp c10h12n5o10p2 [cytosol] + H+ [cytosol] + isochenodeoxycholic acid; 3beta,7alpha,12alpha-trihydroxy-5beta-cholanic acid [extracellular space] + phosphate [cytosol]
   Genes: 100767558 or 100762480 or 100689220 or 100766754

1111. Isocholic acid transport via sodium cotransport
   isochenodeoxycholic acid; 3beta,7alpha,12alpha-trihydroxy-5beta-cholanic acid [extracellular space] + 2 sodium [extracellular space] => isochenodeoxycholic acid; 3beta,7alpha,12alpha-trihydroxy-5beta-cholanic acid [cytosol] + 2 sodium [cytosol]
   Genes: 100756998 or 100689396

1112. Isochenodeoxycholic acid ABC bile acid transporter
   atp c10h12n5o13p3 [cytosol] + h2o [cytosol] + isochenodeoxycholic acid; 3beta,7alpha-dihydroxy-5beta-cholanic acid [cytosol] => adp c10h12n5o10p2 [cytosol] + H+ [cytosol] + isochenodeoxycholic acid; 3beta,7alpha-dihydroxy-5beta-cholanic acid [extracellular space] + phosphate [cytosol]
   Genes: 100767558 or 100762480 or 100689220 or 100766754

1113. Isochenodeoxycholic acid transport via sodium cotransport
   isochenodeoxycholic acid; 3beta,7alpha-dihydroxy-5beta-cholanic acid [extracellular space] + 2 sodium [extracellular space] => isochenodeoxycholic acid; 3beta,7alpha-dihydroxy-5beta-cholanic acid [cytosol] + 2 sodium [cytosol]
   Genes: 100756998 or 100689396

1114. hyocholic acid ABC bile acid transporter
   atp c10h12n5o13p3 [cytosol] + h2o [cytosol] + hyocholic acid; gamma-muricholate [cytosol] => adp c10h12n5o10p2 [cytosol] + H+ [cytosol] + hyocholic acid; gamma-muricholate [extracellular space] + phosphate [cytosol]
   Genes: 100767558 or 100762480 or 100767558 or 100767558 or 100689220

1115. hyocholic acid transport via sodium cotransport
   hyocholic acid; gamma-muricholate [extracellular space] + 2 sodium [extracellular space] => hyocholic acid; gamma-muricholate [cytosol] + 2 sodium [cytosol]
   Genes: 100756998 or 100689396

1116. Bile salt transport (hyocholic acid)
   hyocholic acid; gamma-muricholate [cytosol] <=> hyocholic acid; gamma-muricholate [endoplasmic reticulum]

1117. oxalate transport via bicarbonate countertransport
   2 bicarbonate [cytosol] + oxalate [extracellular space] => 2 bicarbonate [extracellular space] + oxalate [cytosol]
   Genes: 103159861 or 100757051 or 100760402 or 100767475 or 100762932

1118. chloride transport via oxalate countertransport (2:1)
   2 chloride [extracellular space] + oxalate [cytosol] => 2 chloride [cytosol] + oxalate [extracellular space]
   Genes: 100760402

1119. sulfate transport via oxalate countertransport (2:1)
   oxalate [cytosol] + 2 sulfate [extracellular space] => oxalate [extracellular space] + 2 sulfate [cytosol]
   Genes: 100760402 or 103159861 or 100762932

1120. sulfate transport via sodium symport
   2 sodium [extracellular space] + sulfate [extracellular space] <=> 2 sodium [cytosol] + sulfate [cytosol]
   Genes: 100771284

1121. Active transport
   h2o [cytosol] + atp c10h12n5o13p3 [cytosol] + sulfate [cytosol] => H+ [cytosol] + adp c10h12n5o10p2 [cytosol] + phosphate [cytosol] + sulfate [extracellular space]

1122. HMR_7700
   3 sodium [extracellular space] + sulfate [extracellular space] => 3 sodium [cytosol] + sulfate [cytosol]
   Genes: 100757983 or 100771284

1123. Zinc (Zn2+)-Iron (Fe2+) Permease (Zip), Tcdb:2.A.53.2.2
   bicarbonate [cytosol] + sulfate [extracellular space] => bicarbonate [extracellular space] + sulfate [cytosol]
   Genes: 103159861

1124. prostaglandin uniport
   prostaglandin f2alpha [extracellular space] <=> prostaglandin f2alpha [cytosol]
   Genes: 100761164 or 100763203

1125. Glycoside-Pentoside-Hexuronide (Gph):Cation Symporter Tcdb:2.A.28.1.1
   glycocholate [extracellular space] + sodium [extracellular space] => glycocholate [cytosol] + sodium [cytosol]
   Genes: 100756998

1126. HMR 6989
   iodide [extracellular space] + sodium [extracellular space] => iodide [cytosol] + sodium [cytosol]
   Genes: 100753604

1127. Iodide uniport
   iodide [extracellular space] <=> iodide [cytosol]
   Genes: 100773217

1128. Na+ / iodide cotransport
   iodide [extracellular space] + 2 sodium [extracellular space] <=> iodide [cytosol] + 2 sodium [cytosol]
   Genes: 100753604

1129. chloride transport via hydroxide countertransport (2:1)
   2 chloride [extracellular space] + hydroxide ion ho [cytosol] => 2 chloride [cytosol] + hydroxide ion ho [extracellular space]
   Genes: 100760402 or 100760402 or 100760402

1130. Transport of Trans-4-Coumarate, Extracellular
   4-Coumarate [cytosol] + hydroxide ion ho [extracellular space] <=> 4-Coumarate [extracellular space] + hydroxide ion ho [cytosol]
   Genes: 100769171

1131. tetrahydrofolate transport via anion exchange
   hydroxide ion ho [cytosol] + 5,6,7,8-tetrahydrofolate [extracellular space] <=> hydroxide ion ho [extracellular space] + 5,6,7,8-tetrahydrofolate [cytosol]
   Genes: 100689407

1132. Thiamine monophosphate transport in via anion antiport
   hydroxide ion ho [cytosol] + thiamin monophosphate [extracellular space] <=> hydroxide ion ho [extracellular space] + thiamin monophosphate [cytosol]
   Genes: 100763232 or 100757463 or 100689407

1133. Thiamine triphosphate transport in via anion antiport
   3 hydroxide ion ho [extracellular space] + thiamin triphosphate c12h16n4o10p3s [cytosol] => 3 hydroxide ion ho [cytosol] + thiamin triphosphate c12h16n4o10p3s [extracellular space]
   Genes: 100763232 or 100757463 or 100689407

1134. Carnitine Transport by Atb0
   chloride [extracellular space] + l-carnitine [extracellular space] + 2 sodium [extracellular space] => chloride [cytosol] + l-carnitine [cytosol] + 2 sodium [cytosol]
   Genes: 100751194

1135. L-carnitine reversible transport
   l-carnitine [extracellular space] + sodium [cytosol] <=> l-carnitine [cytosol] + sodium [extracellular space]
   Genes: 100755796

1136. L-carnitine outward transport (H+ antiport)
   l-carnitine [cytosol] + H+ [extracellular space] => l-carnitine [extracellular space] + H+ [cytosol]
   Genes: 100762019

1137. L-carnitine inward transport by Na+ symport
   l-carnitine [extracellular space] + sodium [extracellular space] => l-carnitine [cytosol] + sodium [cytosol]
   Genes: 100755796 or 100762019

1138. HMR 9602
   beta-alanine [extracellular space] + 2 chloride [extracellular space] + 3 sodium [extracellular space] => beta-alanine [cytosol] + 2 chloride [cytosol] + 3 sodium [cytosol]
   Genes: 100752445

1139. B-alanine secretion via secretory vesicle (ATP driven)
   3 beta-alanine [cytosol] + atp c10h12n5o13p3 [cytosol] + h2o [cytosol] => adp c10h12n5o10p2 [cytosol] + 3 beta-alanine [extracellular space] + H+ [cytosol] + phosphate [cytosol]
   Genes: 100760747

1140. Amino acid transporter ATB0+ Facilitated diffusion
   beta-alanine [cytosol] <=> beta-alanine [extracellular space]

1141. transport of beta alanine into the intestinal cells by beta transport system
   beta-alanine [extracellular space] + chloride [extracellular space] + 2 sodium [extracellular space] => beta-alanine [cytosol] + chloride [cytosol] + 2 sodium [cytosol]
   Genes: 100765478

1142. HMR 9603
   2 chloride [extracellular space] + glycine betaine [extracellular space] + 3 sodium [extracellular space] => 2 chloride [cytosol] + glycine betaine [cytosol] + 3 sodium [cytosol]
   Genes: 100752445

1143. Betaine transport (sodium symport) (1:1)
   glycine betaine [extracellular space] + sodium [extracellular space] <=> glycine betaine [cytosol] + sodium [cytosol]
   Genes: 100755796

1144. HMR 9613
   4-aminobutanoate [extracellular space] + chloride [extracellular space] + 2 sodium [extracellular space] => 4-aminobutanoate [cytosol] + chloride [cytosol] + 2 sodium [cytosol]
   Genes: 100752749 or 100752493 or 100760370

1145. Na+-Cl- cotransport
   chloride [extracellular space] + sodium [extracellular space] => chloride [cytosol] + sodium [cytosol]
   Genes: 100758081

1146. transport of taurine into the intestinal cells by beta transport system
   chloride [extracellular space] + 2 sodium [extracellular space] + taurine c2h7no3s [extracellular space] => chloride [cytosol] + 2 sodium [cytosol] + taurine c2h7no3s [cytosol]
   Genes: 100765478

1147. taurine transport (sodium symport) (2:1)
   2 sodium [extracellular space] + taurine c2h7no3s [extracellular space] <=> 2 sodium [cytosol] + taurine c2h7no3s [cytosol]
   Genes: 100765478

1148. Neurotransmitter:Sodium Symporter (Nss) Tcdb:2.A.22.3.3
   chloride [extracellular space] + sodium [extracellular space] + taurine c2h7no3s [extracellular space] => chloride [cytosol] + sodium [cytosol] + taurine c2h7no3s [cytosol]
   Genes: 100765478

1149. transport of L-OH-Proline by the apical IMINO amino acid transporters in kidney and intestine
   trans 4 hydroxy l proline c5h9no3 [extracellular space] + chloride [extracellular space] + 2 sodium [extracellular space] => trans 4 hydroxy l proline c5h9no3 [cytosol] + chloride [cytosol] + 2 sodium [cytosol]
   Genes: 100760123 and 100772257

1150. exit of hydroxy-proline across the basolateral surface of enterocytes
   trans 4 hydroxy l proline c5h9no3 [cytosol] + sodium [extracellular space] <=> trans 4 hydroxy l proline c5h9no3 [extracellular space] + sodium [cytosol]
   Genes: 100689351

1151. Transport of trans-4-hydroxy-L-proline
   trans 4 hydroxy l proline c5h9no3 [extracellular space] <=> trans 4 hydroxy l proline c5h9no3 [mitochondrion]

1152. Norepinephrine uniport
   norepinephrine [extracellular space] <=> norepinephrine [cytosol]
   Genes: 100763775 or 100761164

1153. Noradrenaline secretion via secretory vesicle (ATP driven)
   2 atp c10h12n5o13p3 [cytosol] + 2 h2o [cytosol] + 3 norepinephrine [cytosol] => 2 adp c10h12n5o10p2 [cytosol] + 2 H+ [cytosol] + 3 norepinephrine [extracellular space] + 2 phosphate [cytosol]
   Genes: 100755842 or 100774860

1154. Formate/Lactate extracellular transport
   formate [extracellular space] + (s)-lactate [cytosol] <=> formate [cytosol] + (s)-lactate [extracellular space]
   Genes: 100775004

1155. Formate/Butyrate extracellular transport
   butyrate (n-c4:0) [cytosol] + formate [extracellular space] <=> butyrate (n-c4:0) [extracellular space] + formate [cytosol]
   Genes: 100775004

1156. butyrate transport by SMCT1
   butyrate (n-c4:0) [extracellular space] + sodium [extracellular space] <=> butyrate (n-c4:0) [cytosol] + sodium [cytosol]
   Genes: 100773217

1157. Butyrate transport via proton symport, reversible
   butyrate (n-c4:0) [extracellular space] + H+ [extracellular space] <=> butyrate (n-c4:0) [cytosol] + H+ [cytosol]
   Genes: 100775004

1158. Major Facilitator(MFS) TCDB:2.A.1.13.1
   butyrate (n-c4:0) [cytosol] + pyruvate [extracellular space] <=> butyrate (n-c4:0) [extracellular space] + pyruvate [cytosol]
   Genes: 100775004

1159. 2-oxoglutarate/Butyrate extracellular transport
   2-oxoglutarate [extracellular space] + butyrate (n-c4:0) [cytosol] <=> 2-oxoglutarate [cytosol] + butyrate (n-c4:0) [extracellular space]
   Genes: 100775004

1160. 2-oxoglutarate/Lactate extracellular transport
   2-oxoglutarate [extracellular space] + (s)-lactate [cytosol] <=> 2-oxoglutarate [cytosol] + (s)-lactate [extracellular space]
   Genes: 100775004

1161. 2-oxoglutarate/retinoate extracellular transport
   2-oxoglutarate [extracellular space] + retinoate [cytosol] <=> 2-oxoglutarate [cytosol] + retinoate [extracellular space]
   Genes: 100775004

1162. Formate/retinoate extracellular transport
   formate [extracellular space] + retinoate [cytosol] <=> formate [cytosol] + retinoate [extracellular space]
   Genes: 100775004

1163. Formate/3-hydroxybutyrate extracellular transport
   (r)-3-hydroxybutanoate [cytosol] + formate [extracellular space] <=> (r)-3-hydroxybutanoate [extracellular space] + formate [cytosol]
   Genes: 100775004

1164. Major Facilitator(MFS) TCDB:2.A.1.13.1
   (r)-3-hydroxybutanoate [cytosol] + propionate (n-c3:0) [extracellular space] <=> propionate (n-c3:0) [cytosol] + (r)-3-hydroxybutanoate [extracellular space]
   Genes: 100775004

1165. 3-hydroxybutyrate/lactate extracellular transport
   (r)-3-hydroxybutanoate [cytosol] + (s)-lactate [extracellular space] <=> (r)-3-hydroxybutanoate [extracellular space] + (s)-lactate [cytosol]
   Genes: 100775004

1166. Butyrate/3-hydroxybutyrate extracellular transport
   (r)-3-hydroxybutanoate [cytosol] + butyrate (n-c4:0) [extracellular space] <=> (r)-3-hydroxybutanoate [extracellular space] + butyrate (n-c4:0) [cytosol]
   Genes: 100775004

1167. 3-hydroxybutyrate/retinoate extracellular transport
   (r)-3-hydroxybutanoate [cytosol] + retinoate [extracellular space] <=> (r)-3-hydroxybutanoate [extracellular space] + retinoate [cytosol]
   Genes: 100775004

1168. Major Facilitator(MFS) TCDB:2.A.1.13.1
   retinoate [cytosol] + propionate (n-c3:0) [extracellular space] <=> propionate (n-c3:0) [cytosol] + retinoate [extracellular space]
   Genes: 100775004

1169. Propionate Transport by Smct1
   sodium [extracellular space] + propionate (n-c3:0) [extracellular space] <=> sodium [cytosol] + propionate (n-c3:0) [cytosol]
   Genes: 100773217

1170. Major Facilitator(MFS) TCDB:2.A.1.13.1
   propionate (n-c3:0) [cytosol] + pyruvate [extracellular space] <=> pyruvate [cytosol] + propionate (n-c3:0) [extracellular space]
   Genes: 100775004

1171. Major Facilitator(MFS) TCDB:2.A.1.13.1
   (s)-lactate [cytosol] + propionate (n-c3:0) [extracellular space] <=> propionate (n-c3:0) [cytosol] + (s)-lactate [extracellular space]
   Genes: 100775004

1172. Transport of 15-Keto-Prostaglandin F2A, Lactate Antiport
   15-keto-prostaglandin f2a [cytosol] + (s)-lactate [extracellular space] <=> 15-keto-prostaglandin f2a [extracellular space] + (s)-lactate [cytosol]
   Genes: 100757367

1173. HMR 9622
   (s)-lactate [cytosol] + urate c5h4n4o3 [extracellular space] => (s)-lactate [extracellular space] + urate c5h4n4o3 [cytosol]
   Genes: 100756772

1174. L-lactate reversible transport via proton symport
   H+ [extracellular space] + (s)-lactate [extracellular space] <=> H+ [cytosol] + (s)-lactate [cytosol]
   Genes: 100768407 or 100756769 or 100775004 or 100772122 or 100689246

1175. L-lactate reversible transport via sodium symport
   (s)-lactate [extracellular space] + sodium [extracellular space] <=> (s)-lactate [cytosol] + sodium [cytosol]
   Genes: 100773217

1176. L-lactate reversible transport via sodium symport
   (s)-lactate [extracellular space] + 2 sodium [extracellular space] <=> (s)-lactate [cytosol] + 2 sodium [cytosol]
   Genes: 100773217 or 100760313

1177. Major Facilitator(MFS) TCDB:2.A.1.13.1
   (s)-lactate [cytosol] + pyruvate [extracellular space] <=> (s)-lactate [extracellular space] + pyruvate [cytosol]
   Genes: 100775004

1178. Butyrate/Acetoacetate extracellular transport
   butyrate (n-c4:0) [cytosol] + (s)-lactate [extracellular space] <=> butyrate (n-c4:0) [extracellular space] + (s)-lactate [cytosol]
   Genes: 100775004

1179. Major Facilitator(MFS) TCDB:2.A.1.13.1
   butyrate (n-c4:0) [cytosol] + propionate (n-c3:0) [extracellular space] <=> propionate (n-c3:0) [cytosol] + butyrate (n-c4:0) [extracellular space]
   Genes: 100775004

1180. Butyrate/retinoate extracellular transport
   butyrate (n-c4:0) [extracellular space] + retinoate [cytosol] <=> butyrate (n-c4:0) [cytosol] + retinoate [extracellular space]
   Genes: 100775004

1181. Lactate/retinoate extracellular transport
   (s)-lactate [extracellular space] + retinoate [cytosol] <=> (s)-lactate [cytosol] + retinoate [extracellular space]
   Genes: 100775004

1182. urate export from cytosol
   urate c5h4n4o3 [cytosol] => urate c5h4n4o3 [extracellular space]
   Genes: 100754527

1183. ATP-binding Cassette (ABC) TCDB:3.A.1.208.7
   h2o [cytosol] + atp c10h12n5o13p3 [cytosol] + urate c5h4n4o3 [cytosol] => H+ [cytosol] + adp c10h12n5o10p2 [cytosol] + phosphate [cytosol] + urate c5h4n4o3 [extracellular space]
   Genes: 100766754

1184. Transport of 5-oxoprolinate
   5-oxoproline [extracellular space] + 2 sodium [extracellular space] <=> 5-oxoproline [cytosol] + 2 sodium [cytosol]

1185. hydroxylated testosterone transport
   6 beta hydroxy testosterone [cytosol] <=> 6 beta hydroxy testosterone [extracellular space]

1186. Transport of 7-Ketolithocholate, Active Transport
   7-ketolithocholate [cytosol] + atp c10h12n5o13p3 [cytosol] + h2o [cytosol] => 7-ketolithocholate [extracellular space] + adp c10h12n5o10p2 [cytosol] + H+ [cytosol] + phosphate [cytosol]
   Genes: 100762480 or 100767558 or 100689220

1187. Transport of 7-Ketolithocholate, Sodium Symport
   7-ketolithocholate [cytosol] + sodium [cytosol] <=> 7-ketolithocholate [extracellular space] + sodium [extracellular space]
   Genes: 100756998 or 100689396

1188. acetaldehyde reversible transport
   acetaldehyde [extracellular space] <=> acetaldehyde [cytosol]

1189. acetyl-coa transport
   acetyl-coa [cytosol] <=> acetyl-coa [Golgi apparatus]
   Genes: 100756415

1190. acetone transport via proton symport
   Acetone [extracellular space] + H+ [extracellular space] <=> Acetone [cytosol] + H+ [cytosol]
   Genes: 100775004 or 100772122 or 100768407

1191. blood group intracellular transport
   type iiia glycolipid [extracellular space] <=> type iiia glycolipid [cytosol]

1192. blood group intracellular transport
   type iiiab [extracellular space] <=> type iiiab [cytosol]

1193. blood group intracellular transport
   3',8'-ld1 [extracellular space] <=> 3',8'-ld1 [cytosol]

1194. blood group intracellular transport
   vi3neuac-nlc6cer [extracellular space] <=> vi3neuac-nlc6cer [cytosol]

1195. Diffusion of N(2)-Acetyl-L-Ornithine
   n2-acetyl-l-ornithine [cytosol] <=> n2-acetyl-l-ornithine [extracellular space]

1196. Transport of O-Acetylcarnitine
   o acetylcarnitine c9h17no4 [cytosol] + sodium [cytosol] <=> o-acetylcarnitine [extracellular space] + sodium [extracellular space]
   Genes: 100755796

1197. adenine reversible transport, cytosol
   adenine [extracellular space] <=> adenine [cytosol]
   Genes: 100761966 or 100754792

1198. Adenosine Transport Cnt3
   adenosine [extracellular space] + H+ [extracellular space] <=> adenosine [cytosol] + H+ [cytosol]
   Genes: 100758335 or 100758998

1199. adenosine facilated transport in cytosol
   adenosine [extracellular space] <=> adenosine [cytosol]
   Genes: 100761966 or 100754792

1200. adenosine transport (Na/Adn cotransport)
   adenosine [extracellular space] + sodium [extracellular space] => adenosine [cytosol] + sodium [cytosol]
   Genes: 100751684 or 100774101 or 100758335

1201. adenosine transport (1:2 Na/Adn cotransport)
   adenosine [extracellular space] + 2 sodium [extracellular space] => adenosine [cytosol] + 2 sodium [cytosol]
   Genes: 100758335

1202. ADPribose transport
   adpribose c15h21n5o14p2 [extracellular space] => adpribose c15h21n5o14p2 [cytosol]
   Genes: 100773187

1203. Adrenaline secretion via secretory vesicle (ATP driven)
   3 adrenaline [cytosol] + 2 atp c10h12n5o13p3 [cytosol] + 2 h2o [cytosol] => 2 adp c10h12n5o10p2 [cytosol] + 3 adrenaline [extracellular space] + 2 H+ [cytosol] + 2 phosphate [cytosol]
   Genes: 100755842 or 100774860

1204. xenobiotic transport
   aflatoxin c [extracellular space] <=> aflatoxin c [cytosol]

1205. Transport of 5-amino-1-(5-phospho-D-ribosyl)imidazole-4-carboxamide(2-)
   5-amino-1-(5-phospho-d-ribosyl)imidazole-4-carboxamide [extracellular space] <=> 5-amino-1-(5-phospho-d-ribosyl)imidazole-4-carboxamide [cytosol]

1206. aldosterone transport
   aldstrn c [cytosol] <=> aldstrn c [extracellular space]
   Genes: 100682536

1207. Transport of 5Alpha-Androstane-3, 17-Dione, Extracellular
   5alpha-androstane-3,17-dione [cytosol] + atp c10h12n5o13p3 [cytosol] + h2o [cytosol] => adp c10h12n5o10p2 [cytosol] + 5alpha-androstane-3,17-dione [extracellular space] + H+ [cytosol] + phosphate [cytosol]
   Genes: 100682536

1208. Transport of Androst-4-Ene-3, 17-Dione, Extracellular
   androst-4-ene-3,17-dione [cytosol] + atp c10h12n5o13p3 [cytosol] + h2o [cytosol] => adp c10h12n5o10p2 [cytosol] + androst-4-ene-3,17-dione [extracellular space] + H+ [cytosol] + phosphate [cytosol]
   Genes: 100682536

1209. glucuronidated compound transport
   androsterone glucuronide [cytosol] + atp c10h12n5o13p3 [cytosol] + h2o [cytosol] => adp c10h12n5o10p2 [cytosol] + androsterone glucuronide [extracellular space] + H+ [cytosol] + phosphate [cytosol]
   Genes: 100689208 or 100689220 or 100767558

1210. androsterone transport
   androsterone [extracellular space] <=> androsterone [cytosol]
   Genes: 100750556

1211. Transport of anthranilate
   anthranilate [extracellular space] <=> anthranilate [cytosol]

1212. xenobiotic transport
   antipyrene c [extracellular space] <=> antipyrene c [cytosol]

1213. xenobiotic transport
   alpha-pinene-oxide [extracellular space] <=> alpha-pinene-oxide [cytosol]

1214. xenobiotic transport
   (+)-alpha-pinene [extracellular space] <=> (+)-alpha-pinene [cytosol]

1215. Aquacob(III)alamin uptake
   aquacob(iii)alamin [extracellular space] => aquacob(iii)alamin [cytosol]
   Genes: 100773236

1216. L-arabinoase extracellular transport
   l-arabinose [extracellular space] <=> l-arabinose [cytosol]
   Genes: 100753506

1217. L-ascorbate transport via facilitated diffusion
   l-ascorbate [extracellular space] <=> l-ascorbate [cytosol]

1218. L-ascorbate transport via proton symport
   l-ascorbate [extracellular space] + sodium [extracellular space] <=> l-ascorbate [cytosol] + sodium [cytosol]
   Genes: 100761922 or 100757803

1219. L-ascorbate transport via proton symport (1:2 ascb/na ratio)
   l-ascorbate [extracellular space] + 2 sodium [extracellular space] <=> l-ascorbate [cytosol] + 2 sodium [cytosol]
   Genes: 100757803 or 100761922 or 100762656

1220. Biotin reversible transport via proton symport
   biotin [extracellular space] + H+ [extracellular space] <=> biotin [cytosol] + H+ [cytosol]
   Genes: 100775004

1221. biotin reversible transport via sodium symport
   biotin [extracellular space] + sodium [extracellular space] <=> biotin [cytosol] + sodium [cytosol]

1222. Biotin transport via sodium symport
   atp c10h12n5o13p3 [cytosol] + biotin [extracellular space] + h2o [cytosol] + 2 sodium [extracellular space] => adp c10h12n5o10p2 [cytosol] + biotin [cytosol] + H+ [cytosol] + 2 sodium [cytosol] + phosphate [cytosol]
   Genes: 100765026

1223. Biotin Uptake (Antiport)
   biotin [extracellular space] + H+ [cytosol] => biotin [cytosol] + H+ [extracellular space]
   Genes: 100757463

1224. beta-Tocopherol (Vit. E) transport
   beta-tocopherol [extracellular space] => beta-tocopherol [cytosol]
   Genes: 100761226 or 100736552 or 100689399